A KEGG organism pathway
Organism: Bartonella quintana Toulouse (Prokaryotes > Bacteria > Alphaproteobacteria > Bartonella)
Projected from a reference pathway through KEGG orthologs, so not all of it need apply to this organism.

[Reactions]
1D-myo-Inositol 3-phosphate => myo-Inositol. 1D-myo-Inositol 3-phosphate + H2O <=> myo-Inositol + Orthophosphate (R01187, EC 3.1.3.25). Catalysed by myo-inositol-1(or 4)-monophosphatase: suhB (BQ11950), BQ02520.
Inositol 1-phosphate => myo-Inositol. Inositol 1-phosphate + H2O <=> myo-Inositol + Orthophosphate (R01185, EC 3.1.3.25). Catalysed by myo-inositol-1(or 4)-monophosphatase: suhB, BQ02520.
Glycerone phosphate => D-Glyceraldehyde 3-phosphate. D-Glyceraldehyde 3-phosphate <=> Glycerone phosphate (R01015, EC 5.3.1.1). Catalysed by triosephosphate isomerase (TIM): tpiA (BQ04840).
myo-Inositol 4-phosphate => myo-Inositol. myo-Inositol 4-phosphate + H2O <=> myo-Inositol + Orthophosphate (R01186, EC 3.1.3.25). Catalysed by myo-inositol-1(or 4)-monophosphatase: suhB, BQ02520.

The pathway described above: Inositol phosphate metabolism - Bartonella quintana Toulouse
KEGG pathway bqu00562
Class: Metabolism > Carbohydrate metabolism
